# Biosynthesis of amino acids - Sulfurospirillum barnesii
KEGG pathway sba01230
Organism: Sulfurospirillum barnesii (Prokaryotes > Bacteria > Campylobacterota > Sulfurospirillum)
Derived from the reference map by orthology, which does not show that the pathway is active here.
Class: Pathway map

This map presents a modular architecture of the biosynthesis pathways of twenty amino acids, which may be viewed as consisting of the core part and its extensions. The core part is the KEGG module for conversion of three-carbon compounds from glyceraldehyde-3P to pyruvate, together with the pathways around serine and glycine. This KEGG module is the most conserved one in the KEGG MODULE database and is found in almost all the completely sequenced genomes. The extensions are the pathways containing the reaction modules RM001, RM033, RM032, and RM002 for biosynthesis of branched-chain amino acids (left) and basic amino acids (bottom), and the pathways for biosynthesis of histidine and aromatic amino acids (top right). It is interesting to note that the so-called essential amino acids that cannot be synthesized in human and other organisms generally appear in these extensions. Furthermore, the bottom extension of basic amino acids appears to be most divergent containing multiple pathways for lysine biosynthesis and multiple gene sets for arginine biosynthesis.

[Valine/isoleucine biosynthesis, pyruvate => valine / 2-oxobutanoate => isoleucine (module M00019, complete in this genome)]
Step 1: Pyruvate => (S)-2-Acetolactate. (S)-2-Acetolactate + CO2 <=> 2 Pyruvate (R00226, EC 2.2.1.6). Catalysed by acetolactate synthase I/II/III large subunit: Sulba_1308; acetolactate synthase I/III small subunit: Sulba_1309.
Step 2: (S)-2-Acetolactate <=> 3-Hydroxy-3-methyl-2-oxobutanoic acid (R05071, EC 1.1.1.86). Catalysed by ketol-acid reductoisomerase: Sulba_0924.
Step 3: 3-Hydroxy-3-methyl-2-oxobutanoic acid => (R)-2,3-Dihydroxy-3-methylbutanoate. (R)-2,3-Dihydroxy-3-methylbutanoate + NADP+ <=> 3-Hydroxy-3-methyl-2-oxobutanoic acid + NADPH + H+ (R04440, EC 1.1.1.86). Catalysed by ketol-acid reductoisomerase: Sulba_0924.
- Alternative to steps 2-3: (S)-2-Acetolactate => (R)-2,3-Dihydroxy-3-methylbutanoate. (R)-2,3-Dihydroxy-3-methylbutanoate + NADP+ <=> (S)-2-Acetolactate + NADPH + H+ (R04439, EC 1.1.1.86). Catalysed by ketol-acid reductoisomerase: Sulba_0924.
Step 4: (R)-2,3-Dihydroxy-3-methylbutanoate => 3-Methyl-2-oxobutanoic acid. (R)-2,3-Dihydroxy-3-methylbutanoate <=> 3-Methyl-2-oxobutanoic acid + H2O (R04441, EC 4.2.1.9). Catalysed by dihydroxy-acid dehydratase: Sulba_0058.
Step 5: 3-Methyl-2-oxobutanoic acid <=> L-Valine. L-Valine + 2-Oxoglutarate <=> 3-Methyl-2-oxobutanoic acid + L-Glutamate (R01214, EC 2.6.1.42). Catalysed by branched-chain amino acid aminotransferase: Sulba_0197.
Step 6: New starting compound: 2-Oxobutanoate => (S)-2-Aceto-2-hydroxybutanoate. Pyruvate + 2-Oxobutanoate <=> (S)-2-Aceto-2-hydroxybutanoate + CO2 (R08648, EC 2.2.1.6). Catalysed by acetolactate synthase I/II/III large subunit: Sulba_1308; acetolactate synthase I/III small subunit: Sulba_1309.
Step 7: (S)-2-Aceto-2-hydroxybutanoate <=> (R)-3-Hydroxy-3-methyl-2-oxopentanoate (R05069, EC 1.1.1.86). Catalysed by ketol-acid reductoisomerase: Sulba_0924.
Step 8: (R)-3-Hydroxy-3-methyl-2-oxopentanoate => (R)-2,3-Dihydroxy-3-methylpentanoate. (R)-2,3-Dihydroxy-3-methylpentanoate + NADP+ <=> (R)-3-Hydroxy-3-methyl-2-oxopentanoate + NADPH + H+ (R05068, EC 1.1.1.86). Catalysed by ketol-acid reductoisomerase: Sulba_0924.
Step 9: (R)-2,3-Dihydroxy-3-methylpentanoate => (S)-3-Methyl-2-oxopentanoic acid. (R)-2,3-Dihydroxy-3-methylpentanoate <=> (S)-3-Methyl-2-oxopentanoic acid + H2O (R05070, EC 4.2.1.9). Catalysed by dihydroxy-acid dehydratase: Sulba_0058.
Step 10: (S)-3-Methyl-2-oxopentanoic acid <=> L-Isoleucine. L-Isoleucine + 2-Oxoglutarate <=> (S)-3-Methyl-2-oxopentanoic acid + L-Glutamate (R02199, EC 2.6.1.42). Catalysed by branched-chain amino acid aminotransferase: Sulba_0197.

[Lysine biosynthesis, succinyl-DAP pathway, aspartate => lysine (module M00016, complete in this genome)]
Step 1: L-Aspartate => 4-Phospho-L-aspartate. ATP + L-Aspartate <=> ADP + 4-Phospho-L-aspartate (R00480, EC 2.7.2.4). Catalysed by aspartate kinase: Sulba_1439.
Step 2: 4-Phospho-L-aspartate => L-Aspartate 4-semialdehyde. L-Aspartate 4-semialdehyde + Orthophosphate + NADP+ <=> 4-Phospho-L-aspartate + NADPH + H+ (R02291, EC 1.2.1.11). Catalysed by aspartate-semialdehyde dehydrogenase: Sulba_0338.
Step 3: L-Aspartate 4-semialdehyde => (2S,4S)-4-Hydroxy-2,3,4,5-tetrahydrodipicolinate. L-Aspartate 4-semialdehyde + Pyruvate <=> (2S,4S)-4-Hydroxy-2,3,4,5-tetrahydrodipicolinate + H2O (R10147, EC 4.3.3.7). Catalysed by 4-hydroxy-tetrahydrodipicolinate synthase: Sulba_1206.
Step 4: (2S,4S)-4-Hydroxy-2,3,4,5-tetrahydrodipicolinate => 2,3,4,5-Tetrahydrodipicolinate. 2,3,4,5-Tetrahydrodipicolinate + NAD+ + H2O <=> (2S,4S)-4-Hydroxy-2,3,4,5-tetrahydrodipicolinate + NADH + H+ (R04198, EC 1.17.1.8). Catalysed by 4-hydroxy-tetrahydrodipicolinate reductase: Sulba_0191. Alternatively: 2,3,4,5-Tetrahydrodipicolinate + NADP+ + H2O <=> (2S,4S)-4-Hydroxy-2,3,4,5-tetrahydrodipicolinate + NADPH + H+ (R04199, EC 1.17.1.8). Catalysed by 4-hydroxy-tetrahydrodipicolinate reductase: Sulba_0191.
Step 5: 2,3,4,5-Tetrahydrodipicolinate => N-Succinyl-2-L-amino-6-oxoheptanedioate. Succinyl-CoA + 2,3,4,5-Tetrahydrodipicolinate + H2O <=> CoA + N-Succinyl-2-L-amino-6-oxoheptanedioate (R04365, EC 2.3.1.117). Catalysed by 2,3,4,5-tetrahydropyridine-2,6-dicarboxylate N-succinyltransferase: Sulba_1783.
Step 6: N-Succinyl-2-L-amino-6-oxoheptanedioate => N-Succinyl-LL-2,6-diaminoheptanedioate. N-Succinyl-LL-2,6-diaminoheptanedioate + 2-Oxoglutarate <=> N-Succinyl-2-L-amino-6-oxoheptanedioate + L-Glutamate (R04475, EC 2.6.1.17). Catalysed by acetylornithine/N-succinyldiaminopimelate aminotransferase: Sulba_0932.
Step 7: N-Succinyl-LL-2,6-diaminoheptanedioate => LL-2,6-Diaminoheptanedioate. N-Succinyl-LL-2,6-diaminoheptanedioate + H2O <=> Succinate + LL-2,6-Diaminoheptanedioate (R02734, EC 3.5.1.18). Catalysed by succinyl-diaminopimelate desuccinylase: Sulba_0550.
Step 8: LL-2,6-Diaminoheptanedioate <=> meso-2,6-Diaminoheptanedioate (R02735, EC 5.1.1.7). Catalysed by diaminopimelate epimerase: Sulba_0090.
Step 9: meso-2,6-Diaminoheptanedioate => L-Lysine. meso-2,6-Diaminoheptanedioate <=> L-Lysine + CO2 (R00451, EC 4.1.1.20). Catalysed by diaminopimelate decarboxylase: Sulba_0232.

[Histidine biosynthesis, PRPP => histidine (module M00026, complete in this genome)]
Step 1: 5-Phospho-alpha-D-ribose 1-diphosphate => 1-(5-Phospho-D-ribosyl)-ATP. 1-(5-Phospho-D-ribosyl)-ATP + Diphosphate <=> ATP + 5-Phospho-alpha-D-ribose 1-diphosphate (R01071, EC 2.4.2.17). Catalysed by ATP phosphoribosyltransferase: Sulba_0644.
Step 2: 1-(5-Phospho-D-ribosyl)-ATP => Phosphoribosyl-AMP. 1-(5-Phospho-D-ribosyl)-ATP + H2O <=> Phosphoribosyl-AMP + Diphosphate (R04035, EC 3.6.1.31). Catalysed by phosphoribosyl-AMP cyclohydrolase / phosphoribosyl-ATP pyrophosphohydrolase: Sulba_0195.
Step 3: Phosphoribosyl-AMP => 5-(5-Phospho-D-ribosylaminoformimino)-1-(5-phosphoribosyl)-imidazole-4-carboxamide. Phosphoribosyl-AMP + H2O <=> 5-(5-Phospho-D-ribosylaminoformimino)-1-(5-phosphoribosyl)-imidazole-4-carboxamide (R04037, EC 3.5.4.19). Catalysed by phosphoribosyl-AMP cyclohydrolase / phosphoribosyl-ATP pyrophosphohydrolase: Sulba_0195.
Step 4: 5-(5-Phospho-D-ribosylaminoformimino)-1-(5-phosphoribosyl)-imidazole-4-carboxamide <=> N-(5'-Phospho-D-1'-ribulosylformimino)-5-amino-1-(5''-phospho-D-ribosyl)-4-imidazolecarboxamide (R04640, EC 5.3.1.16). Catalysed by phosphoribosylformimino-5-aminoimidazole carboxamide ribotide isomerase: Sulba_1850.
Step 5: N-(5'-Phospho-D-1'-ribulosylformimino)-5-amino-1-(5''-phospho-D-ribosyl)-4-imidazolecarboxamide => D-erythro-1-(Imidazol-4-yl)glycerol 3-phosphate. N-(5'-Phospho-D-1'-ribulosylformimino)-5-amino-1-(5''-phospho-D-ribosyl)-4-imidazolecarboxamide + L-Glutamine <=> D-erythro-1-(Imidazol-4-yl)glycerol 3-phosphate + 1-(5'-Phosphoribosyl)-5-amino-4-imidazolecarboxamide + L-Glutamate (R04558, EC 4.3.2.10). Catalysed by imidazole glycerol-phosphate synthase subunit HisF: Sulba_0079; imidazole glycerol-phosphate synthase subunit HisH: Sulba_1851.
Step 6: D-erythro-1-(Imidazol-4-yl)glycerol 3-phosphate => 3-(Imidazol-4-yl)-2-oxopropyl phosphate. D-erythro-1-(Imidazol-4-yl)glycerol 3-phosphate <=> 3-(Imidazol-4-yl)-2-oxopropyl phosphate + H2O (R03457, EC 4.2.1.19). Catalysed by imidazoleglycerol-phosphate dehydratase: Sulba_0717.
Step 7: 3-(Imidazol-4-yl)-2-oxopropyl phosphate => L-Histidinol phosphate. L-Histidinol phosphate + 2-Oxoglutarate <=> 3-(Imidazol-4-yl)-2-oxopropyl phosphate + L-Glutamate (R03243, EC 2.6.1.9). Catalysed by histidinol-phosphate aminotransferase: Sulba_0235.
Step 8: L-Histidinol phosphate => L-Histidinol. L-Histidinol phosphate + H2O <=> L-Histidinol + Orthophosphate (R03013, EC 3.1.3.15). Catalysed by histidinol-phosphatase (PHP family): Sulba_1727.
Step 9: L-Histidinol => L-Histidinal. L-Histidinol + NAD+ <=> L-Histidinal + NADH + H+ (R03012, EC 1.1.1.23). Catalysed by histidinol dehydrogenase: Sulba_1399.
Step 10: L-Histidinal => L-Histidine. L-Histidinal + H2O + NAD+ <=> L-Histidine + NADH + H+ (R01163, EC 1.1.1.23). Catalysed by histidinol dehydrogenase: Sulba_1399.

[Shikimate pathway, phosphoenolpyruvate + erythrose-4P => chorismate (module M00022, complete in this genome)]
Step 1: Phosphoenolpyruvate + D-Erythrose 4-phosphate => 2-Dehydro-3-deoxy-D-arabino-heptonate 7-phosphate. Phosphoenolpyruvate + D-Erythrose 4-phosphate + H2O <=> 2-Dehydro-3-deoxy-D-arabino-heptonate 7-phosphate + Orthophosphate (R01826, EC 2.5.1.54). Catalysed by 3-deoxy-7-phosphoheptulonate synthase: Sulba_1284.
Step 2: 2-Dehydro-3-deoxy-D-arabino-heptonate 7-phosphate => 3-Dehydroquinate. 2-Dehydro-3-deoxy-D-arabino-heptonate 7-phosphate <=> 3-Dehydroquinate + Orthophosphate (R03083, EC 4.2.3.4). Catalysed by 3-dehydroquinate synthase: Sulba_1341.
Step 3: 3-Dehydroquinate => 3-Dehydroshikimate. 3-Dehydroquinate <=> 3-Dehydroshikimate + H2O (R03084, EC 4.2.1.10). Catalysed by 3-dehydroquinate dehydratase II: Sulba_0310.
Step 4: 3-Dehydroshikimate => Shikimate. Shikimate + NADP+ <=> 3-Dehydroshikimate + NADPH + H+ (R02413, EC 1.1.1.25). Catalysed by shikimate dehydrogenase: Sulba_0629.
Step 5: Shikimate => Shikimate 3-phosphate. ATP + Shikimate <=> ADP + Shikimate 3-phosphate (R02412, EC 2.7.1.71). Catalysed by shikimate kinase: Sulba_1840.
Step 6: Shikimate 3-phosphate => 5-O-(1-Carboxyvinyl)-3-phosphoshikimate. Phosphoenolpyruvate + Shikimate 3-phosphate <=> Orthophosphate + 5-O-(1-Carboxyvinyl)-3-phosphoshikimate (R03460, EC 2.5.1.19). Catalysed by 3-phosphoshikimate 1-carboxyvinyltransferase: Sulba_0666.
Step 7: 5-O-(1-Carboxyvinyl)-3-phosphoshikimate => Chorismate. 5-O-(1-Carboxyvinyl)-3-phosphoshikimate <=> Chorismate + Orthophosphate (R01714, EC 4.2.3.5). Catalysed by chorismate synthase: Sulba_2089.

[Tryptophan biosynthesis, chorismate => tryptophan (module M00023, complete in this genome)]
Step 1: Chorismate => Anthranilate. Chorismate + Ammonia <=> Anthranilate + Pyruvate + H2O (R00985, EC 4.1.3.27). Catalysed by anthranilate synthase component I: Sulba_0630; anthranilate synthase component II: Sulba_1756. Alternatively: Chorismate + L-Glutamine <=> Anthranilate + Pyruvate + L-Glutamate (R00986, EC 4.1.3.27). Catalysed by anthranilate synthase component I: Sulba_0630; anthranilate synthase component II: Sulba_1756.
Step 2: Anthranilate => N-(5-Phospho-D-ribosyl)anthranilate. N-(5-Phospho-D-ribosyl)anthranilate + Diphosphate <=> Anthranilate + 5-Phospho-alpha-D-ribose 1-diphosphate (R01073, EC 2.4.2.18). Catalysed by anthranilate phosphoribosyltransferase: Sulba_1239.
Step 3: N-(5-Phospho-D-ribosyl)anthranilate <=> 1-(2-Carboxyphenylamino)-1-deoxy-D-ribulose 5-phosphate (R03509, EC 5.3.1.24). Catalysed by phosphoribosylanthranilate isomerase: Sulba_1673.
Step 4: 1-(2-Carboxyphenylamino)-1-deoxy-D-ribulose 5-phosphate => Indoleglycerol phosphate. 1-(2-Carboxyphenylamino)-1-deoxy-D-ribulose 5-phosphate <=> Indoleglycerol phosphate + CO2 + H2O (R03508, EC 4.1.1.48). Catalysed by indole-3-glycerol phosphate synthase: Sulba_1294.
Step 5: Indoleglycerol phosphate => L-Tryptophan. L-Serine + Indoleglycerol phosphate <=> L-Tryptophan + D-Glyceraldehyde 3-phosphate + H2O (R02722, EC 4.2.1.20). Catalysed by tryptophan synthase alpha chain: Sulba_0448; tryptophan synthase beta chain: Sulba_0890, Sulba_1763.

[Glycolysis, core module involving three-carbon compounds (module M00002, complete in this genome)]
Step 1: Glycerone phosphate <=> D-Glyceraldehyde 3-phosphate. D-Glyceraldehyde 3-phosphate <=> Glycerone phosphate (R01015, EC 5.3.1.1). Catalysed by triosephosphate isomerase (TIM): Sulba_0468.
Step 2: D-Glyceraldehyde 3-phosphate <=> 3-Phospho-D-glyceroyl phosphate. D-Glyceraldehyde 3-phosphate + Orthophosphate + NAD+ <=> 3-Phospho-D-glyceroyl phosphate + NADH + H+ (R01061, EC 1.2.1.12). Catalysed by glyceraldehyde 3-phosphate dehydrogenase (phosphorylating): Sulba_0466.
Step 3: 3-Phospho-D-glyceroyl phosphate <=> 3-Phospho-D-glycerate. ATP + 3-Phospho-D-glycerate <=> ADP + 3-Phospho-D-glyceroyl phosphate (R01512, EC 2.7.2.3). Catalysed by phosphoglycerate kinase: Sulba_0467.
Step 4: 3-Phospho-D-glycerate <=> 2-Phospho-D-glycerate. 2-Phospho-D-glycerate <=> 3-Phospho-D-glycerate (R01518, EC 5.4.2.12). Catalysed by 2,3-bisphosphoglycerate-independent phosphoglycerate mutase: Sulba_1932.
Step 5: 2-Phospho-D-glycerate <=> Phosphoenolpyruvate. 2-Phospho-D-glycerate <=> Phosphoenolpyruvate + H2O (R00658, EC 4.2.1.11). Catalysed by enolase 1/2/3: Sulba_2473.
Step 6: Phosphoenolpyruvate => Pyruvate. ATP + Pyruvate <=> ADP + Phosphoenolpyruvate (R00200, EC 2.7.1.40). Catalysed by pyruvate kinase: Sulba_0557.

[Threonine biosynthesis, aspartate => homoserine => threonine (module M00018, complete in this genome)]
Step 1: L-Aspartate => 4-Phospho-L-aspartate. Reaction R00480 (Sulba_1439), as in step 1 of module M00016.
Step 2: 4-Phospho-L-aspartate => L-Aspartate 4-semialdehyde. Reaction R02291 (Sulba_0338), as in step 2 of module M00016.
Step 3: L-Aspartate 4-semialdehyde => L-Homoserine. L-Homoserine + NAD+ <=> L-Aspartate 4-semialdehyde + NADH + H+ (R01773, EC 1.1.1.3). Catalysed by homoserine dehydrogenase: Sulba_0187. Alternatively: L-Homoserine + NADP+ <=> L-Aspartate 4-semialdehyde + NADPH + H+ (R01775, EC 1.1.1.3). Catalysed by homoserine dehydrogenase: Sulba_0187.
Step 4: L-Homoserine => O-Phospho-L-homoserine. ATP + L-Homoserine <=> ADP + O-Phospho-L-homoserine (R01771, EC 2.7.1.39). Catalysed by homoserine kinase: Sulba_0264; homoserine kinase type II: Sulba_2133.
Step 5: O-Phospho-L-homoserine => L-Threonine. O-Phospho-L-homoserine + H2O <=> L-Threonine + Orthophosphate (R01466, EC 4.2.3.1). Catalysed by threonine synthase: Sulba_1414.

[Ornithine biosynthesis, glutamate => ornithine (module M00028, complete in this genome)]
Step 1: L-Glutamate => N-Acetyl-L-glutamate. Acetyl-CoA + L-Glutamate <=> CoA + N-Acetyl-L-glutamate (R00259, EC 2.3.1.1). Catalysed by amino-acid N-acetyltransferase: Sulba_0722; glutamate N-acetyltransferase / amino-acid N-acetyltransferase: Sulba_1676.
Step 2: N-Acetyl-L-glutamate => N-Acetyl-L-glutamate 5-phosphate. ATP + N-Acetyl-L-glutamate <=> ADP + N-Acetyl-L-glutamate 5-phosphate (R02649, EC 2.7.2.8). Catalysed by acetylglutamate kinase: Sulba_1413.
Step 3: N-Acetyl-L-glutamate 5-phosphate => N-Acetyl-L-glutamate 5-semialdehyde. N-Acetyl-L-glutamate 5-semialdehyde + Orthophosphate + NADP+ <=> N-Acetyl-L-glutamate 5-phosphate + NADPH + H+ (R03443, EC 1.2.1.38). Catalysed by N-acetyl-gamma-glutamyl-phosphate reductase: Sulba_0220.
Step 4: N-Acetyl-L-glutamate 5-semialdehyde => N-Acetylornithine. N-Acetylornithine + 2-Oxoglutarate <=> N-Acetyl-L-glutamate 5-semialdehyde + L-Glutamate (R02283, EC 2.6.1.11). Catalysed by acetylornithine/N-succinyldiaminopimelate aminotransferase: Sulba_0932.
Step 5: N-Acetylornithine => L-Ornithine. N-Acetylornithine + L-Glutamate <=> L-Ornithine + N-Acetyl-L-glutamate (R02282, EC 2.3.1.35). Catalysed by glutamate N-acetyltransferase / amino-acid N-acetyltransferase: Sulba_1676.

[Pentose phosphate pathway, non-oxidative phase, fructose-6P => ribose-5P (module M00007, complete in this genome)]
Step 1: D-Fructose 6-phosphate + D-Glyceraldehyde 3-phosphate <=> D-Erythrose 4-phosphate + D-Xylulose 5-phosphate (R01067, EC 2.2.1.1). Catalysed by transketolase: Sulba_2048.
Step 2: D-Erythrose 4-phosphate + D-Fructose 6-phosphate <=> Sedoheptulose 7-phosphate + D-Glyceraldehyde 3-phosphate. Sedoheptulose 7-phosphate + D-Glyceraldehyde 3-phosphate <=> D-Erythrose 4-phosphate + D-Fructose 6-phosphate (R08575, EC 2.2.1.2). Catalysed by transaldolase: Sulba_0227.
Step 3: Sedoheptulose 7-phosphate + D-Glyceraldehyde 3-phosphate <=> D-Ribose 5-phosphate + D-Xylulose 5-phosphate (R01641, EC 2.2.1.1). Catalysed by transketolase: Sulba_2048.
Step 4: D-Xylulose 5-phosphate <=> D-Ribulose 5-phosphate. D-Ribulose 5-phosphate <=> D-Xylulose 5-phosphate (R01529, EC 5.1.3.1). Catalysed by ribulose-phosphate 3-epimerase: Sulba_1674.
Step 5: D-Ribulose 5-phosphate <=> D-Ribose 5-phosphate. D-Ribose 5-phosphate <=> D-Ribulose 5-phosphate (R01056, EC 5.3.1.6). Catalysed by ribose 5-phosphate isomerase B: Sulba_0893.

[Citrate cycle, first carbon oxidation, oxaloacetate => 2-oxoglutarate (module M00010, complete in this genome)]
Step 1: Oxaloacetate + Acetyl-CoA => Citrate. Citrate + CoA <=> Acetyl-CoA + H2O + Oxaloacetate (R00351, EC 2.3.3.1). Catalysed by citrate synthase: Sulba_2470.
Step 2: Citrate => Isocitrate. Citrate <=> cis-Aconitate + H2O (R01325, EC 4.2.1.3). Catalysed by aconitate hydratase 2 / 2-methylisocitrate dehydratase: Sulba_1269. Then: Isocitrate <=> cis-Aconitate + H2O (R01900, EC 4.2.1.3). Catalysed by aconitate hydratase 2 / 2-methylisocitrate dehydratase: Sulba_1269. Alternatively: Citrate <=> Isocitrate (R01324, EC 4.2.1.3). Catalysed by aconitate hydratase 2 / 2-methylisocitrate dehydratase: Sulba_1269.
Step 3: Isocitrate => 2-Oxoglutarate. Isocitrate + NADP+ <=> Oxalosuccinate + NADPH + H+ (R01899, EC 1.1.1.42). Catalysed by isocitrate dehydrogenase: Sulba_1163. Then: Oxalosuccinate <=> 2-Oxoglutarate + CO2 (R00268, EC 1.1.1.42). Catalysed by isocitrate dehydrogenase: Sulba_1163. Alternatively: Isocitrate + NADP+ <=> 2-Oxoglutarate + CO2 + NADPH + H+ (R00267, EC 1.1.1.42). Catalysed by isocitrate dehydrogenase: Sulba_1163.

[Proline biosynthesis, glutamate => proline (module M00015, complete in this genome)]
Step 1: L-Glutamate => L-Glutamyl 5-phosphate. ATP + L-Glutamate <=> ADP + L-Glutamyl 5-phosphate (R00239, EC 2.7.2.11). Catalysed by glutamate 5-kinase: Sulba_0561.
Step 2: L-Glutamyl 5-phosphate => L-Glutamate 5-semialdehyde. L-Glutamate 5-semialdehyde + Orthophosphate + NADP+ <=> L-Glutamyl 5-phosphate + NADPH + H+ (R03313, EC 1.2.1.41). Catalysed by glutamate-5-semialdehyde dehydrogenase: Sulba_1288.
Step 3: L-Glutamate 5-semialdehyde => (S)-1-Pyrroline-5-carboxylate. L-Glutamate 5-semialdehyde <=> (S)-1-Pyrroline-5-carboxylate + H2O (R03314). Non-enzymatic.
Step 4: (S)-1-Pyrroline-5-carboxylate => L-Proline. L-Proline + NADP+ <=> (S)-1-Pyrroline-5-carboxylate + NADPH + H+ (R01251, EC 1.5.1.2). Catalysed by pyrroline-5-carboxylate reductase: Sulba_1802.

[Arginine biosynthesis, ornithine => arginine (module M00844, complete in this genome)]
Step 1: Carbamoyl phosphate + L-Ornithine => L-Citrulline. Carbamoyl phosphate + L-Ornithine <=> Orthophosphate + L-Citrulline (R01398, EC 2.1.3.3). Catalysed by ornithine carbamoyltransferase: Sulba_0427.
Step 2: L-Citrulline + L-Aspartate => N-(L-Arginino)succinate. ATP + L-Citrulline + L-Aspartate <=> AMP + Diphosphate + N-(L-Arginino)succinate (R01954, EC 6.3.4.5). Catalysed by argininosuccinate synthase: Sulba_1237.
Step 3: N-(L-Arginino)succinate => L-Arginine + Fumarate. N-(L-Arginino)succinate <=> Fumarate + L-Arginine (R01086, EC 4.3.2.1). Catalysed by argininosuccinate lyase: Sulba_0662.

[Cysteine biosynthesis, serine => cysteine (module M00021, complete in this genome)]
Step 1: L-Serine => O-Acetyl-L-serine. L-Serine + Acetyl-CoA <=> O-Acetyl-L-serine + CoA (R00586, EC 2.3.1.30). Catalysed by serine O-acetyltransferase: Sulba_1314.
Step 2: O-Acetyl-L-serine + Hydrogen sulfide => L-Cysteine. O-Acetyl-L-serine + Hydrogen sulfide <=> L-Cysteine + Acetate (R00897, EC 2.5.1.47). Catalysed by cysteine synthase: Sulba_1393.

[Methionine biosynthesis, aspartate => homoserine => methionine (module M00017, partly present)]
Step 1: L-Aspartate => 4-Phospho-L-aspartate. Reaction R00480 (Sulba_1439), as in step 1 of module M00016.
Step 2: 4-Phospho-L-aspartate => L-Aspartate 4-semialdehyde. Reaction R02291 (Sulba_0338), as in step 2 of module M00016.
Step 3: L-Aspartate 4-semialdehyde => L-Homoserine. Reaction R01773 (Sulba_0187), as in step 3 of module M00018. Alternatively: Reaction R01775 (Sulba_0187), as in step 3 of module M00018.
Step 4: L-Homoserine => O-Succinyl-L-homoserine. Succinyl-CoA + L-Homoserine <=> CoA + O-Succinyl-L-homoserine (R01777, EC 2.3.1.46). Catalysed by homoserine O-acetyltransferase/O-succinyltransferase: Sulba_0542.
Step 5: O-Succinyl-L-homoserine => L-Cystathionine. Reaction R03260. No gene is listed for this step.
Step 6: From the product of step 3: L-Homoserine => O-Phospho-L-homoserine. Reaction R01771 (Sulba_0264, Sulba_2133), as in step 4 of module M00018.
Step 7: O-Phospho-L-homoserine => L-Cystathionine. Reaction R13363. No gene is listed for this step.
Step 8: L-Cystathionine => L-Homocysteine. L-Cystathionine + H2O <=> L-Homocysteine + Ammonia + Pyruvate (R01286, EC 4.4.1.13). Catalysed by cysteine-S-conjugate beta-lyase: Sulba_1507.
Step 9: L-Homocysteine => L-Methionine. 5-Methyltetrahydrofolate + L-Homocysteine <=> Tetrahydrofolate + L-Methionine (R00946, EC 2.1.1.13). Catalysed by 5-methyltetrahydrofolate--homocysteine methyltransferase: Sulba_1538. Alternatively: 5-Methyltetrahydropteroyltri-L-glutamate + L-Homocysteine <=> Tetrahydropteroyltri-L-glutamate + L-Methionine (R04405, EC 2.1.1.14). Catalysed by 5-methyltetrahydropteroyltriglutamate--homocysteine methyltransferase: Sulba_0881.

[Tyrosine biosynthesis, chorismate => HPP => tyrosine (module M00025, partly present)]
Step 1: Chorismate <=> Prephenate (R01715, EC 5.4.99.5). Catalysed by chorismate mutase / prephenate dehydratase: Sulba_0234.
Step 2: Prephenate => 3-(4-Hydroxyphenyl)pyruvate. Prephenate + NAD+ <=> 3-(4-Hydroxyphenyl)pyruvate + CO2 + NADH + H+ (R01728, EC 1.3.1.12). Catalysed by prephenate dehydrogenase: Sulba_0248.
Step 3: 3-(4-Hydroxyphenyl)pyruvate => L-Tyrosine. L-Tyrosine + 2-Oxoglutarate <=> 3-(4-Hydroxyphenyl)pyruvate + L-Glutamate (R00734, EC 2.6.1.1, 2.6.1.9). Catalysed by aspartate aminotransferase: Sulba_1313; histidinol-phosphate aminotransferase: Sulba_0235.

[Isoleucine biosynthesis, pyruvate => 2-oxobutanoate (module M00535, partly present)]
Step 1: Pyruvate => (R)-2-Methylmalate. Reaction R07399. No gene is listed for this step.
Step 2: (R)-2-Methylmalate => 2-Methylmaleate. (R)-2-Methylmalate <=> 2-Methylmaleate + H2O (R03896, EC 4.2.1.35). Catalysed by 3-isopropylmalate/(R)-2-methylmalate dehydratase large subunit: Sulba_2524; 3-isopropylmalate/(R)-2-methylmalate dehydratase small subunit: Sulba_1564.
Step 3: 2-Methylmaleate => D-erythro-3-Methylmalate. 2-Methylmaleate + H2O <=> D-erythro-3-Methylmalate (R03898, EC 4.2.1.35). Catalysed by 3-isopropylmalate/(R)-2-methylmalate dehydratase large subunit: Sulba_2524; 3-isopropylmalate/(R)-2-methylmalate dehydratase small subunit: Sulba_1564.
Step 4: D-erythro-3-Methylmalate => 2-Oxobutanoate. 2-Oxobutanoate + CO2 + NADH + H+ <=> D-erythro-3-Methylmalate + NAD+ (R00994, EC 1.1.1.85). Catalysed by 3-isopropylmalate dehydrogenase: Sulba_1563.

[Serine biosynthesis, glycerate-3P => serine (module M00020, partly present)]
Step 1: 3-Phospho-D-glycerate <=> 3-Phosphonooxypyruvate. 3-Phospho-D-glycerate + NAD+ <=> 3-Phosphonooxypyruvate + NADH + H+ (R01513, EC 1.1.1.95). Catalysed by D-3-phosphoglycerate dehydrogenase / 2-oxoglutarate reductase: Sulba_0670.
Step 2: 3-Phosphonooxypyruvate <=> O-Phospho-L-serine. Reaction R04173. No gene is listed for this step.
Step 3: O-Phospho-L-serine => L-Serine. O-Phospho-L-serine + H2O <=> L-Serine + Orthophosphate (R00582, EC 3.1.3.3). Catalysed by phosphoserine phosphatase: Sulba_0226.

[Further reactions]
- L-Threonine => 2-Oxobutanoate. L-Threonine <=> 2-Oxobutanoate + Ammonia (R00996, EC 4.3.1.19). Catalysed by threonine dehydratase: Sulba_1278.
- L-Methionine => S-Adenosyl-L-methionine. Orthophosphate + Diphosphate + S-Adenosyl-L-methionine <=> ATP + L-Methionine + H2O (R00177, EC 2.5.1.6). Catalysed by S-adenosylmethionine synthetase: Sulba_1691.
- S-Ribosyl-L-homocysteine => L-Homocysteine. S-Ribosyl-L-homocysteine <=> (S)-4,5-Dihydroxypentane-2,3-dione + L-Homocysteine (R01291, EC 4.4.1.21). Catalysed by S-ribosylhomocysteine lyase: Sulba_1995.
- D-Fructose 1,6-bisphosphate <=> D-Glyceraldehyde 3-phosphate. D-Fructose 1,6-bisphosphate <=> Glycerone phosphate + D-Glyceraldehyde 3-phosphate (R01068, EC 4.1.2.13). Catalysed by fructose-bisphosphate aldolase, class II: Sulba_1401.
- Prephenate => Phenylpyruvate. Prephenate <=> Phenylpyruvate + H2O + CO2 (R01373, EC 4.2.1.51). Catalysed by chorismate mutase / prephenate dehydratase: Sulba_0234.
- Phenylpyruvate => L-Phenylalanine. L-Phenylalanine + 2-Oxoglutarate <=> Phenylpyruvate + L-Glutamate (R00694, EC 2.6.1.1, 2.6.1.9). Catalysed by aspartate aminotransferase: Sulba_1313; histidinol-phosphate aminotransferase: Sulba_0235.
- L-Arogenate => L-Phenylalanine. L-Arogenate <=> L-Phenylalanine + H2O + CO2 (R00691, EC 4.2.1.51). Catalysed by chorismate mutase / prephenate dehydratase: Sulba_0234.
- D-Ribose 5-phosphate => 5-Phospho-alpha-D-ribose 1-diphosphate. ATP + D-Ribose 5-phosphate <=> AMP + 5-Phospho-alpha-D-ribose 1-diphosphate (R01049, EC 2.7.6.1). Catalysed by ribose-phosphate pyrophosphokinase: Sulba_0327.
- Pyruvate => Oxaloacetate. ATP + Pyruvate + HCO3- <=> ADP + Orthophosphate + Oxaloacetate (R00344, EC 6.4.1.1). Catalysed by pyruvate carboxylase subunit B: Sulba_0659.
- 3-Methyl-2-oxobutanoic acid => alpha-Isopropylmalate. alpha-Isopropylmalate + CoA <=> Acetyl-CoA + 3-Methyl-2-oxobutanoic acid + H2O (R01213, EC 2.3.3.13). Catalysed by 2-isopropylmalate synthase: Sulba_0822, Sulba_1844.
- alpha-Isopropylmalate => (2R,3S)-3-Isopropylmalate. (2R,3S)-3-Isopropylmalate <=> alpha-Isopropylmalate (R10170, EC 4.2.1.33). Catalysed by 3-isopropylmalate/(R)-2-methylmalate dehydratase large subunit: Sulba_2524; 3-isopropylmalate/(R)-2-methylmalate dehydratase small subunit: Sulba_1564.
- (2R,3S)-3-Isopropylmalate => 4-Methyl-2-oxopentanoate. (2R,3S)-3-Isopropylmalate + NAD+ <=> 4-Methyl-2-oxopentanoate + CO2 + NADH + H+ (R10052, EC 1.1.1.85). Catalysed by 3-isopropylmalate dehydrogenase: Sulba_1563.
- L-Aspartate <=> Oxaloacetate. L-Aspartate + 2-Oxoglutarate <=> Oxaloacetate + L-Glutamate (R00355, EC 2.6.1.1). Catalysed by aspartate aminotransferase: Sulba_1313.
- L-Aspartate => L-Asparagine. ATP + L-Aspartate + L-Glutamine + H2O <=> AMP + Diphosphate + L-Asparagine + L-Glutamate (R00578, EC 6.3.5.4). Catalysed by asparagine synthase (glutamine-hydrolysing): Sulba_1872, Sulba_2450, Sulba_2462.
- L-Glutamate => L-Glutamine. ATP + L-Glutamate + Ammonia <=> ADP + Orthophosphate + L-Glutamine (R00253, EC 6.3.1.2). Catalysed by glutamine synthetase: Sulba_1728.
- L-Glutamine => L-Glutamate. 2 L-Glutamate + NADP+ <=> L-Glutamine + 2-Oxoglutarate + NADPH + H+ (R00114, EC 1.4.1.13). Catalysed by glutamate synthase (NADPH) large chain: Sulba_0585; glutamate synthase (NADPH) small chain: Sulba_0586, Sulba_1055, Sulba_1312.
- Glycine <=> L-Serine. 5,10-Methylenetetrahydrofolate + Glycine + H2O <=> Tetrahydrofolate + L-Serine (R00945, EC 2.1.2.1). Catalysed by glycine hydroxymethyltransferase: Sulba_0633.
- L-Serine => Pyruvate. L-Serine <=> Pyruvate + Ammonia (R00220, EC 4.3.1.19). Catalysed by threonine dehydratase: Sulba_1278.
- (S)-1-Pyrroline-5-carboxylate => L-Proline. L-Proline + NAD+ <=> (S)-1-Pyrroline-5-carboxylate + NADH + H+ (R01248, EC 1.5.1.2). Catalysed by pyrroline-5-carboxylate reductase: Sulba_1802.
- O-Phospho-L-serine => L-Cysteine. O-Phospho-L-serine + Hydrogen sulfide <=> L-Cysteine + Orthophosphate (R07274, EC 2.5.1.47). Catalysed by cysteine synthase: Sulba_1393.
- L-Histidinol => L-Histidine. L-Histidinol + 2 NAD+ + H2O <=> L-Histidine + 2 NADH + 2 H+ (R01158, EC 1.1.1.23). Catalysed by histidinol dehydrogenase: Sulba_1399.
- L-Leucine <=> 4-Methyl-2-oxopentanoate. L-Leucine + 2-Oxoglutarate <=> 4-Methyl-2-oxopentanoate + L-Glutamate (R01090, EC 2.6.1.42). Catalysed by branched-chain amino acid aminotransferase: Sulba_0197.

[Modules complete in this genome]
- Valine/isoleucine biosynthesis, pyruvate => valine / 2-oxobutanoate => isoleucine (M00019)
- Cysteine biosynthesis, serine => cysteine (M00021)
- Shikimate pathway, phosphoenolpyruvate + erythrose-4P => chorismate (M00022)
- Tryptophan biosynthesis, chorismate => tryptophan (M00023)
- Histidine biosynthesis, PRPP => histidine (M00026)
- Ornithine biosynthesis, glutamate => ornithine (M00028)
- Citrate cycle, first carbon oxidation, oxaloacetate => 2-oxoglutarate (M00010)
- Glycolysis, core module involving three-carbon compounds (M00002)
- PRPP biosynthesis, ribose-5P => PRPP (M00005)
- Pentose phosphate pathway, non-oxidative phase, fructose-6P => ribose-5P (M00007)
- Proline biosynthesis, glutamate => proline (M00015)
- Lysine biosynthesis, succinyl-DAP pathway, aspartate => lysine (M00016)
- Threonine biosynthesis, aspartate => homoserine => threonine (M00018)
- Isoleucine biosynthesis, threonine => 2-oxobutanoate => isoleucine (M00570)
- Leucine biosynthesis, 2-oxoisovalerate => 2-oxoisocaproate (M00432)
- Arginine biosynthesis, ornithine => arginine (M00844)
